v4.1.2 (Halion1/dFBA-Y.lipo): C5-Branched dibasic acid metabolism
Organism: Yarrowia lipolytica
3 reactions and 3 genes.

reaction | equation | compartment | EC | gene rule | PMID
y000016: 2-aceto-2-hydroxybutanoate synthase | 2-oxobutanoate + H+ + pyruvate → (S)-2-acetyl-2-hydroxybutanoate + CO2 | mitochondrion | 2.2.1.6 | YALI0C00253g or (YALI0C09636g and YALI0C00253g) | 8972574
y000061: 3-isopropylmalate dehydrogenase | (2R,3S)-3-isopropylmalate + NAD → (2S)-2-isopropyl-3-oxosuccinate + H+ + NADH | cytoplasm | 1.1.1.85 | YALI0C00407g | 6297759
y000097: acetolactate synthase | H+ + 2 pyruvate → 2-acetyllactic acid + CO2 | mitochondrion | 2.2.1.6 | YALI0C00253g or (YALI0C09636g and YALI0C00253g) | 8972574